CL_bin_11_pep (JianfengLiu1/Biohydrogen_GEMs_iMeta): Inorganic Ion Transport and Metabolism
Organism: an organism or community that the file does not name
23 reactions and 15 genes.
The model file names no subsystems; reactions are grouped by the subsystem or pathway that their identifiers have in BiGG, VMH, KEGG or MetaCyc, so a group may be only a fragment of its pathway.

1. Cobalt (Co+2) transport out via proton antiport (periplasm)
   Co2+ [cytosol] + H+ [periplasm] -> Co2+ [periplasm] + H+ [cytosol]
   Genes: CL_bin_11_GM000118
   MetaNetX MNXR96820

2. Dicitrate Fe(III) binding (spontaneous)
   2 Citrate + Iron (Fe3+) -> Fe(III)dicitrate  (extracellular space)
   Genes: none (spontaneous)

3. Hydrogen sulfide oxidation
   Hydrogen sulfide + 2 O2 -> 2 H+ + Sulfate  (cytosol)
   Genes: none (spontaneous)
   MetaNetX MNXR100493

4. Nitrious oxide transport (diffusion)
   Nitrous oxide [periplasm] <-> Nitrous oxide [cytosol]
   Genes: none (spontaneous)
   MetaNetX MNXR101797

5. Sodium proton antiporter (H:NA is 2) (periplasm)
   2 H+ [periplasm] + Sodium [cytosol] -> 2 H+ [cytosol] + Sodium [periplasm]
   Genes: CL_bin_11_GM000102
   Rhea 29251, 29252; MetaNetX MNXR101915

6. Ammonia reversible transport (periplasm)
   Ammonium [periplasm] <-> Ammonium [cytosol]
   Genes: none (spontaneous)
   Rhea 28747, 28748; MetaNetX MNXR101950

7. O2 transport via diffusion (periplasm)
   O2 [periplasm] <-> O2 [cytosol]
   Genes: none (spontaneous)
   MetaNetX MNXR102090

8. Phosphate transport via ABC system (uptake, periplasm), EC 3.6.3.27
   ATP [cytosol] + H2O [cytosol] + Phosphate [periplasm] -> ADP [cytosol] + H+ [cytosol] + 2 Phosphate [cytosol]
   Genes: CL_bin_11_GM001615 or (CL_bin_11_GM001615 and CL_bin_11_GM001618)
   Rhea 24440, 24441; MetaNetX MNXR102870

9. Sulfate transport in via proton symport (periplasm to cytoplasm)
   H+ [periplasm] + Sulfate [periplasm] -> H+ [cytosol] + Sulfate [cytosol]
   Genes: CL_bin_11_GM000962
   Rhea 28574, 28575; MetaNetX MNXR104466

10. Sulfate transport via ABC system (periplasm), EC 3.6.3.25
   ATP [cytosol] + H2O [cytosol] + Sulfate [periplasm] -> ADP [cytosol] + H+ [cytosol] + Phosphate [cytosol] + Sulfate [cytosol]
   Genes: CL_bin_11_GM000072 or CL_bin_11_GM000373 or CL_bin_11_GM000624
   Rhea 10192, 10193; MetaNetX MNXR104655

11. Cadmium (Cd+2) transport out via proton antiport (periplasm)
   Cadmium [cytosol] + H+ [periplasm] -> Cadmium [periplasm] + H+ [cytosol]
   Genes: CL_bin_11_GM000118
   Rhea 28739, 28740; MetaNetX MNXR96497

12. Cadmium (+2) transport in via permease (no H+)
   Cadmium [periplasm] -> Cadmium [cytosol]
   Rhea 28707, 28708; MetaNetX MNXR96499

13. Iron (Fe+2) transport out via proton antiport (periplasm)
   Fe2+ [cytosol] + H+ [periplasm] -> Fe2+ [periplasm] + H+ [cytosol]
   Genes: CL_bin_11_GM000118
   Rhea 29439, 29440; MetaNetX MNXR99506

14. Iron (+2) transport in via permease (no H+)
   Fe2+ [periplasm] -> Fe2+ [cytosol]
   Rhea 28486, 28487; MetaNetX MNXR99505

15. Potassium transport in via proton symport (periplasm)
   H+ [periplasm] + Potassium [periplasm] -> H+ [cytosol] + Potassium [cytosol]
   Genes: CL_bin_11_GM000369 or (CL_bin_11_GM000369 and CL_bin_11_GM002564)
   Rhea 28490, 28491; MetaNetX MNXR100951

16. Potassium transport out via proton antiport (periplasm)
   H+ [periplasm] + Potassium [cytosol] -> H+ [cytosol] + Potassium [periplasm]
   Genes: CL_bin_11_GM001269
   Rhea 29467, 29468; MetaNetX MNXR100939

17. Manganese (Mn+2) transport out via proton antiport (periplasm)
   H+ [periplasm] + Manganese [cytosol] -> H+ [cytosol] + Manganese [periplasm]
   Genes: CL_bin_11_GM000118
   MetaNetX MNXR101669

18. Manganese transport in via permease (no H+)
   Manganese [periplasm] -> Manganese [cytosol]
   Rhea 28699, 28700; MetaNetX MNXR101670

19. Nickle (Ni+2) transport out via proton antiport (periplasm)
   H+ [periplasm] + Nickel [cytosol] -> H+ [cytosol] + Nickel [periplasm]
   Genes: CL_bin_11_GM000118
   MetaNetX MNXR101956

20. Nickel transport via ABC system (uptake, periplasm), EC 3.6.3.24
   ATP [cytosol] + H2O [cytosol] + Nickel [periplasm] -> ADP [cytosol] + H+ [cytosol] + Nickel [cytosol] + Phosphate [cytosol]
   Genes: CL_bin_11_GM000014
   Rhea 15557, 15558; MetaNetX MNXR101959

21. Zinc (Zn+2) ABC transporter, efflux (periplasm), EC 3.6.3.5
   ATP [cytosol] + H2O [cytosol] + Zinc [cytosol] -> ADP [cytosol] + H+ [cytosol] + Phosphate [cytosol] + Zinc [periplasm]
   Genes: CL_bin_11_GM002399
   Rhea 20621, 20622; MetaNetX MNXR105277

22. Zinc (Zn+2) transport via ABC system (periplasm), EC 3.6.3.5
   ATP [cytosol] + H2O [cytosol] + Zinc [periplasm] -> ADP [cytosol] + H+ [cytosol] + Phosphate [cytosol] + Zinc [cytosol]
   Genes: CL_bin_11_GM001020 and CL_bin_11_GM001423
   Rhea 29795, 29796; MetaNetX MNXR105281

23. Zinc (Zn+2) transport out via proton antiport (periplasm)
   H+ [periplasm] + Zinc [cytosol] -> H+ [cytosol] + Zinc [periplasm]
   Genes: CL_bin_11_GM000118
   Rhea 28839, 28840; MetaNetX MNXR105278

Genes: CL_bin_11_GM000118, CL_bin_11_GM000369, CL_bin_11_GM002564, CL_bin_11_GM001269, CL_bin_11_GM000102, CL_bin_11_GM000014, CL_bin_11_GM001615, CL_bin_11_GM001618, CL_bin_11_GM000962, CL_bin_11_GM000072, CL_bin_11_GM000373, CL_bin_11_GM000624, CL_bin_11_GM002399, CL_bin_11_GM001020, CL_bin_11_GM001423